One subsystem of ModelinRefCondition_5g2oxpt (SystemsBioinformatics/cbmpy), a genome-scale metabolic model of an organism or community that the file does not name: 3 reactions.
The model file names no subsystems; reactions are grouped by the subsystem or pathway that their identifiers have in BiGG, VMH, KEGG or MetaCyc, so a group may be only a fragment of its pathway.

1. acid phosphatase (FMN), EC 3.1.3.102, 3.1.3.2
   H2O + FMN -> Phosphate + Riboflavin  (cytosol)

2. GTP cyclohydrolase II
   3 H2O + GTP -> 2 H+ + Diphosphate + Formate + 2,5-Diamino-6-hydroxy-4-(5'-phosphoribosylamino)-pyrimidine  (cytosol)

3. diaminohydroxyphosphoribosylaminopyrimidine deaminase
   H+ + H2O + 2,5-Diamino-6-hydroxy-4-(5'-phosphoribosylamino)-pyrimidine -> Ammonium + 5-Amino-6-(5'-phosphoribosylamino)uracil  (cytosol)

Subsystem: Riboflavin metabolism